A KEGG organism pathway
Organism: Lysinibacillus sp. CD3-6 (Prokaryotes > Bacteria > Bacilli > Lysinibacillus)
Projected from a reference pathway through KEGG orthologs, so not all of it need apply to this organism.

Reaction sequence 1:
(1) L-Ornithine <=> L-Glutamate 5-semialdehyde. L-Ornithine + 2-Oxoglutarate <=> L-Glutamate 5-semialdehyde + L-Glutamate (R00667, EC 2.6.1.13). Catalysed by ornithine--oxo-acid transaminase: FH508_0018915.
(2) L-Glutamate 5-semialdehyde <=> (S)-1-Pyrroline-5-carboxylate. L-Glutamate 5-semialdehyde <=> (S)-1-Pyrroline-5-carboxylate + H2O (R03314). Non-enzymatic.
(3) (S)-1-Pyrroline-5-carboxylate <=> L-Proline. L-Proline + NAD+ <=> (S)-1-Pyrroline-5-carboxylate + NADH + H+ (R01248, EC 1.5.1.2). Catalysed by pyrroline-5-carboxylate reductase: proC (FH508_0014365), proC (FH508_0015695). Alternatively: L-Proline + NADP+ <=> (S)-1-Pyrroline-5-carboxylate + NADPH + H+ (R01251, EC 1.5.1.2). Catalysed by pyrroline-5-carboxylate reductase: proC.
(4) L-Proline => (S)-1-Pyrroline-5-carboxylate. L-Proline + Quinone <=> (S)-1-Pyrroline-5-carboxylate + Hydroquinone (R01253, EC 1.5.5.2). Catalysed by proline dehydrogenase: FH508_0021310.

Reaction sequence 2:
(1) L-Glutamate => L-Glutamyl 5-phosphate. ATP + L-Glutamate <=> ADP + L-Glutamyl 5-phosphate (R00239, EC 2.7.2.11). Catalysed by glutamate 5-kinase: proB (FH508_0009545).
(2) L-Glutamyl 5-phosphate => L-Glutamate 5-semialdehyde. L-Glutamate 5-semialdehyde + Orthophosphate + NADP+ <=> L-Glutamyl 5-phosphate + NADPH + H+ (R03313, EC 1.2.1.41). Catalysed by glutamate-5-semialdehyde dehydrogenase: FH508_0009540.
(3) L-Glutamate 5-semialdehyde <=> (S)-1-Pyrroline-5-carboxylate. L-Glutamate 5-semialdehyde <=> (S)-1-Pyrroline-5-carboxylate + H2O (R03314). Non-enzymatic.
(4) (S)-1-Pyrroline-5-carboxylate <=> L-Proline. Reaction R01251 (proC), as in step 3 of reaction sequence 1.

Reaction sequence 3 (genes listed for only part of it):
(1) L-Arginine => Agmatine. L-Arginine <=> Agmatine + CO2 (R00566, EC 4.1.1.19). Catalysed by arginine decarboxylase: FH508_0004630.
(2) Agmatine => Putrescine. Agmatine + H2O <=> Putrescine + Urea (R01157, EC 3.5.3.11). Catalysed by agmatinase: speB (FH508_0002465).
(3) New starting compound: S-Adenosyl-L-methionine => S-Adenosylmethioninamine. Reaction R00178. No gene is listed for this step.
(4) S-Adenosylmethioninamine + Putrescine => Spermidine. Reaction R01920. No gene is listed for this step.

Further reactions:
N4-Acetylaminobutanal => 4-Acetamidobutanoate. N4-Acetylaminobutanal + NAD+ + H2O <=> 4-Acetamidobutanoate + NADH + H+ (R05050, EC 1.2.1.3). Catalysed by aldehyde dehydrogenase (NAD+): FH508_0003850, FH508_0009475.
L-Glutamate 5-semialdehyde => L-Glutamate. L-Glutamate 5-semialdehyde + NADP+ + H2O <=> L-Glutamate + NADPH + H+ (R13148, EC 1.2.1.88). Catalysed by 1-pyrroline-5-carboxylate dehydrogenase: pruA (FH508_0018920).
L-Arginine => L-Ornithine. L-Arginine + H2O <=> L-Ornithine + Urea (R00551, EC 3.5.3.1). Catalysed by arginase: rocF (FH508_0010475), rocF (FH508_0022745).
N(omega)-Hydroxyarginine => Nitric oxide. 2 N(omega)-Hydroxyarginine + Reduced flavodoxin + 2 Oxygen <=> 2 L-Citrulline + 2 Nitric oxide + Oxidized flavodoxin + 2 H2O (R11713, EC 1.14.14.47). Catalysed by nitric-oxide synthase, bacterial: FH508_0001190.
L-Arginine => N(omega)-Hydroxyarginine. 2 L-Arginine + 2 Reduced flavodoxin + 2 Oxygen <=> 2 N(omega)-Hydroxyarginine + 2 Oxidized flavodoxin + 2 H2O (R11712, EC 1.14.14.47). Catalysed by nitric-oxide synthase, bacterial: FH508_0001190.
4-Aminobutyraldehyde => 4-Aminobutanoate. 4-Aminobutyraldehyde + NADP+ + H2O <=> 4-Aminobutanoate + NADPH + H+ (R01986, EC 1.2.1.3). Catalysed by aldehyde dehydrogenase (NAD+): FH508_0003850, FH508_0009475.
4-Aminobutyraldehyde => 4-Aminobutanoate. 4-Aminobutyraldehyde + NAD+ + H2O <=> 4-Aminobutanoate + NADH + H+ (R02549, EC 1.2.1.3). Catalysed by aldehyde dehydrogenase (NAD+): FH508_0003850, FH508_0009475.
Putrescine => N-Acetylputrescine. Acetyl-CoA + Putrescine <=> CoA + N-Acetylputrescine (R01154, EC 2.3.1.57). Catalysed by diamine N-acetyltransferase: FH508_0006965, FH508_0022620, FH508_0022690.
Agmatine => N1-[(S)-3-amino-3-carboxypropyl]agmatine. N1-[(S)-3-amino-3-carboxypropyl]agmatine + NADP+ + H2O <=> Agmatine + L-Aspartate 4-semialdehyde + NADPH + H+ (R13291, EC 1.5.1.55). Catalysed by carboxyaminopropylagmatine dehydrogenase: FH508_0014640.
N1-[(S)-3-amino-3-carboxypropyl]agmatine => N1-(3-Aminopropyl)agmatine. N1-[(S)-3-amino-3-carboxypropyl]agmatine <=> N1-(3-Aminopropyl)agmatine + CO2 (R13284, EC 4.1.1.127). Catalysed by carboxyaminopropylagmatine decarboxylase: nspC (FH508_0014645).
N-Methylhydantoin <=> N-Carbamoylsarcosine. ATP + N-Methylhydantoin + 2 H2O <=> ADP + Orthophosphate + N-Carbamoylsarcosine (R03187, EC 3.5.2.14). Catalysed by N-methylhydantoinase A: FH508_0009380; N-methylhydantoinase B: FH508_0009385.
L-Glutamate 5-semialdehyde => L-Glutamate. L-Glutamate 5-semialdehyde + NAD+ + H2O <=> L-Glutamate + NADH + H+ (R00245, EC 1.2.1.88). Catalysed by 1-pyrroline-5-carboxylate dehydrogenase: pruA.
(S)-1-Pyrroline-5-carboxylate => L-Glutamate. (S)-1-Pyrroline-5-carboxylate + NAD+ + 2 H2O <=> L-Glutamate + NADH + H+ (R00707, EC 1.2.1.88). Catalysed by 1-pyrroline-5-carboxylate dehydrogenase: pruA.
L-1-Pyrroline-3-hydroxy-5-carboxylate => Hydroxyproline. Hydroxyproline + NAD+ <=> L-1-Pyrroline-3-hydroxy-5-carboxylate + NADH + H+ (R03291, EC 1.5.1.2). Catalysed by pyrroline-5-carboxylate reductase: proC.
L-1-Pyrroline-3-hydroxy-5-carboxylate => Hydroxyproline. Hydroxyproline + NADP+ <=> L-1-Pyrroline-3-hydroxy-5-carboxylate + NADPH + H+ (R03293, EC 1.5.1.2). Catalysed by pyrroline-5-carboxylate reductase: proC.
L-4-Hydroxyglutamate semialdehyde => L-erythro-4-Hydroxyglutamate. L-erythro-4-Hydroxyglutamate + NADH + H+ <=> L-4-Hydroxyglutamate semialdehyde + NAD+ + H2O (R05051, EC 1.2.1.88). Catalysed by 1-pyrroline-5-carboxylate dehydrogenase: pruA.
L-erythro-4-Hydroxyglutamate => (4R)-4-Hydroxy-2-oxoglutarate. L-erythro-4-Hydroxyglutamate + 2-Oxoglutarate <=> (4R)-4-Hydroxy-2-oxoglutarate + L-Glutamate (R05052, EC 2.6.1.1). Catalysed by aspartate aminotransferase: FH508_0008405.
L-erythro-4-Hydroxyglutamate => (4R)-4-Hydroxy-2-oxoglutarate. D-Aspartate + (4R)-4-Hydroxy-2-oxoglutarate <=> Oxaloacetate + L-erythro-4-Hydroxyglutamate (R05053, EC 2.6.1.21). Catalysed by D-alanine transaminase: dat (FH508_0001285), dat (FH508_0018310).
L-1-Pyrroline-3-hydroxy-5-carboxylate => L-erythro-4-Hydroxyglutamate. L-1-Pyrroline-3-hydroxy-5-carboxylate + NAD+ + 2 H2O <=> L-erythro-4-Hydroxyglutamate + NADH + H+ (R04444, EC 1.2.1.88). Catalysed by 1-pyrroline-5-carboxylate dehydrogenase: pruA.
L-1-Pyrroline-3-hydroxy-5-carboxylate => L-erythro-4-Hydroxyglutamate. L-1-Pyrroline-3-hydroxy-5-carboxylate + NADP+ + 2 H2O <=> L-erythro-4-Hydroxyglutamate + NADPH + H+ (R04445, EC 1.2.1.88). Catalysed by 1-pyrroline-5-carboxylate dehydrogenase: pruA.
Peptide => L-Proline. Peptide + H2O <=> L-Proline + Peptide (R00135, EC 3.4.11.5). Catalysed by proline iminopeptidase: FH508_0004365, FH508_0009685.

This pathway is Arginine and proline metabolism - Lysinibacillus sp. CD3-6.
KEGG pathway lyc00330
Class: Metabolism > Amino acid metabolism

Modules complete in this genome:
Proline biosynthesis, glutamate => proline (M00015)
Proline degradation, proline => glutamate (M00970)
Proline metabolism (M00972)
